A KEGG organism pathway
Organism: Citricoccus sp. SGAir0253 (Prokaryotes > Bacteria > Actinomycetota > Citricoccus) (part 2 of 2)
The steps and any description are KEGG's general ones. This genome's genes are matched to them by orthology.

[Further reactions]
Pyruvate <=> Acetyl-CoA. Pyruvate + CoA + NAD+ <=> Acetyl-CoA + CO2 + NADH + H+ (R00209, EC 1.2.1.104). Catalysed by pyruvate dehydrogenase E1 component: aceE (E7744_09215); dihydrolipoyl dehydrogenase: lpdA.
Oxaloacetate <=> Phosphoenolpyruvate. GTP + Oxaloacetate <=> GDP + Phosphoenolpyruvate + CO2 (R00431, EC 4.1.1.32). Catalysed by phosphoenolpyruvate carboxykinase (GTP): E7744_12355.
Oxaloacetate <=> Phosphoenolpyruvate. ITP + Oxaloacetate <=> IDP + Phosphoenolpyruvate + CO2 (R00726, EC 4.1.1.32). Catalysed by phosphoenolpyruvate carboxykinase (GTP): E7744_12355.
Sinapyl alcohol <=> Syringyl lignin (R03919, EC 1.11.1.21). Catalysed by catalase-peroxidase: katG (E7744_09070).
L-Tyrosine <=> 3-(4-Hydroxyphenyl)pyruvate. L-Tyrosine + 2-Oxoglutarate <=> 3-(4-Hydroxyphenyl)pyruvate + L-Glutamate (R00734, EC 2.6.1.1, 2.6.1.9). Catalysed by aspartate aminotransferase: E7744_03885; histidinol-phosphate aminotransferase: E7744_10230.
Coniferyl alcohol <=> Guaiacyl lignin (R02596, EC 1.11.1.21). Catalysed by catalase-peroxidase: katG.
4-Coumaryl alcohol <=> p-Hydroxyphenyl lignin (R04007, EC 1.11.1.21). Catalysed by catalase-peroxidase: katG.
Isopentenyl diphosphate + Geranyl diphosphate <=> 2-cis,6-trans-Farnesyl diphosphate. Geranyl diphosphate + Isopentenyl diphosphate <=> 2-cis,6-trans-Farnesyl diphosphate + Diphosphate (R08528, EC 2.5.1.68). Catalysed by short-chain Z-isoprenyl diphosphate synthase: E7744_11235.
Dimethylallyl diphosphate <=> 1-Hydroxy-2-methyl-2-butenyl 4-diphosphate. Dimethylallyl diphosphate + 2 Oxidized ferredoxin + H2O <=> 1-Hydroxy-2-methyl-2-butenyl 4-diphosphate + 2 Reduced ferredoxin + 2 H+ (R08210, EC 1.17.7.4). Catalysed by 4-hydroxy-3-methylbut-2-en-1-yl diphosphate reductase: E7744_04920.
L-Valine <=> 3-Methyl-2-oxobutanoic acid. L-Valine + Pyruvate <=> 3-Methyl-2-oxobutanoic acid + L-Alanine (R01215, EC 2.6.1.66). Catalysed by alanine-synthesizing transaminase: E7744_04885.
2-Oxoglutarate <=> Succinyl-CoA. 2-Oxoglutarate + CoA + NAD+ <=> Succinyl-CoA + CO2 + NADH + H+ (R08549, EC 1.2.1.105). Catalysed by dihydrolipoyl dehydrogenase: lpdA; multifunctional 2-oxoglutarate metabolism enzyme: E7744_09960.
L-Glutamate <=> 2-Oxoglutarate. 2 L-Glutamate + NADP+ <=> L-Glutamine + 2-Oxoglutarate + NADPH + H+ (R00114, EC 1.4.1.13). Catalysed by glutamate synthase (NADPH) large chain: gltB (E7744_08110).
L-Glutamate <=> N-Acetyl-L-glutamate. Acetyl-CoA + L-Glutamate <=> CoA + N-Acetyl-L-glutamate (R00259, EC 2.3.1.1). Catalysed by amino-acid N-acetyltransferase: E7744_00380.
N-Acetyl-L-glutamate <=> N-Acetyl-L-glutamate 5-phosphate. ATP + N-Acetyl-L-glutamate <=> ADP + N-Acetyl-L-glutamate 5-phosphate (R02649, EC 2.7.2.8). Catalysed by acetylglutamate kinase: argB (E7744_05870).
Uroporphyrinogen I <=> Coproporphyrinogen I. Uroporphyrinogen I <=> Coproporphyrinogen I + 4 CO2 (R04972, EC 4.1.1.37). Catalysed by uroporphyrinogen decarboxylase: hemE.
Heme <=> Heme O. Heme + H2O + trans,trans-Farnesyl diphosphate <=> Heme O + Diphosphate (R07411, EC 2.5.1.141). Catalysed by heme o synthase: E7744_07910.
3-Phospho-D-glycerate <=> 3-Phospho-D-glyceroyl phosphate. ATP + 3-Phospho-D-glycerate <=> ADP + 3-Phospho-D-glyceroyl phosphate (R01512, EC 2.7.2.3). Catalysed by phosphoglycerate kinase: E7744_07955.
3-Phospho-D-glycerate <=> 3-Phosphonooxypyruvate. 3-Phospho-D-glycerate + NAD+ <=> 3-Phosphonooxypyruvate + NADH + H+ (R01513, EC 1.1.1.95). Catalysed by D-3-phosphoglycerate dehydrogenase / 2-oxoglutarate reductase: E7744_09575.
L-Serine <=> Pyruvate. L-Serine <=> Pyruvate + Ammonia (R00220, EC 4.3.1.17, 4.3.1.19). Catalysed by L-serine dehydratase: E7744_08735; threonine dehydratase: E7744_11275.
O-Phospho-L-serine <=> 3-Phosphonooxypyruvate. O-Phospho-L-serine + 2-Oxoglutarate <=> 3-Phosphonooxypyruvate + L-Glutamate (R04173, EC 2.6.1.52). Catalysed by phosphoserine aminotransferase: E7744_11930.
L-Serine <=> L-Cysteine. L-Serine + Hydrogen sulfide <=> L-Cysteine + H2O (R00891, EC 4.2.1.22). Catalysed by cystathionine beta-synthase: E7744_03690.
L-Serine <=> L-Cystathionine. L-Serine + L-Homocysteine <=> L-Cystathionine + H2O (R01290, EC 4.2.1.22). Catalysed by cystathionine beta-synthase: E7744_03690.
2-(2'-Methylthio)ethylmalic acid <=> 3-(2'-Methylthio)ethylmalic acid (R08620, EC 4.2.1.170). Catalysed by 3-isopropylmalate/(R)-2-methylmalate dehydratase large subunit: leuC.
2-Oxo-5-methylthiopentanoic acid <=> Homomethionine. 2-Oxo-5-methylthiopentanoic acid + L-Amino acid <=> Homomethionine + 2-Oxo acid (R08622, EC 2.6.1.-). Catalysed by branched-chain amino acid aminotransferase: E7744_09560.
L-Homocysteine <=> L-Methionine. 5-Methyltetrahydropteroyltri-L-glutamate + L-Homocysteine <=> Tetrahydropteroyltri-L-glutamate + L-Methionine (R04405, EC 2.1.1.14). Catalysed by 5-methyltetrahydropteroyltriglutamate--homocysteine methyltransferase: E7744_02125.
2-Phospho-D-glycerate <=> Phosphoenolpyruvate. 2-Phospho-D-glycerate <=> Phosphoenolpyruvate + H2O (R00658, EC 4.2.1.11). Catalysed by enolase 1/2/3: E7744_07050, E7744_11405.
2-Phospho-D-glycerate <=> 3-Phospho-D-glycerate (R01518, EC 5.4.2.11). Catalysed by 2,3-bisphosphoglycerate-dependent phosphoglycerate mutase: E7744_12225.
Ammonia <=> L-Glutamine. L-Glutamine + H2O <=> L-Glutamate + Ammonia (R00256, EC 3.5.1.2, 6.3.5.5). Catalysed by glutaminase: glsA (E7744_11620); carbamoyl-phosphate synthase large subunit: carB; carbamoyl-phosphate synthase small subunit: carA; phosphoribosylformylglycinamidine synthase subunit PurQ / glutaminase: purQ (E7744_13510).
ATP + Glycerol <=> ADP + sn-Glycerol 3-phosphate (R00847, EC 2.7.1.30). Catalysed by glycerol kinase: glpK (E7744_06855).
Links sn-Glycerol 3-phosphate and Glycerol. sn-Glycerol 3-phosphate + H2O <=> Glycerol + Orthophosphate (R00841, EC 3.1.3.21). Catalysed by glycerol-1-phosphatase: E7744_05955.
Links D-Glyceraldehyde and D-Glycerate. D-Glyceraldehyde + NAD+ + H2O <=> D-Glycerate + NADH + H+ (R01752, EC 1.2.1.3). Catalysed by aldehyde dehydrogenase (NAD+): E7744_12960.
ADP <=> ATP. ATP + NDP <=> ADP + Nucleoside triphosphate (R00331, EC 2.7.4.6). Catalysed by nucleoside-diphosphate kinase: E7744_08875.
N-Acetyl-L-glutamate 5-semialdehyde <=> N-Acetyl-L-glutamate 5-phosphate. N-Acetyl-L-glutamate 5-semialdehyde + Orthophosphate + NADP+ <=> N-Acetyl-L-glutamate 5-phosphate + NADPH + H+ (R03443, EC 1.2.1.38). Catalysed by N-acetyl-gamma-glutamyl-phosphate reductase: E7744_05860.
D-Ribulose 5-phosphate <=> D-Xylulose 5-phosphate (R01529, EC 5.1.3.1). Catalysed by ribulose-phosphate 3-epimerase: rpe (E7744_08210).
D-Fructose 6-phosphate <=> D-Fructose 1,6-bisphosphate. ATP + D-Fructose 6-phosphate <=> ADP + D-Fructose 1,6-bisphosphate (R00756, EC 2.7.1.11). Catalysed by ATP-dependent phosphofructokinase / diphosphate-dependent phosphofructokinase: E7744_03835.
D-Fructose 1,6-bisphosphate <=> Glycerone phosphate + D-Glyceraldehyde 3-phosphate (R01068, EC 4.1.2.13). Catalysed by fructose-bisphosphate aldolase, class II: fbaA (E7744_00675).
D-Glyceraldehyde 3-phosphate <=> 3-Phospho-D-glyceroyl phosphate. D-Glyceraldehyde 3-phosphate + Orthophosphate + NAD+ <=> 3-Phospho-D-glyceroyl phosphate + NADH + H+ (R01061, EC 1.2.1.12). Catalysed by glyceraldehyde 3-phosphate dehydrogenase (phosphorylating): E7744_09125.
D-Glyceraldehyde 3-phosphate + D-Fructose 6-phosphate <=> D-Erythrose 4-phosphate + D-Xylulose 5-phosphate. D-Fructose 6-phosphate + D-Glyceraldehyde 3-phosphate <=> D-Erythrose 4-phosphate + D-Xylulose 5-phosphate (R01067, EC 2.2.1.1). Catalysed by transketolase: E7744_07915.
D-Glyceraldehyde 3-phosphate + Sedoheptulose 7-phosphate <=> D-Xylulose 5-phosphate + D-Ribose 5-phosphate. Sedoheptulose 7-phosphate + D-Glyceraldehyde 3-phosphate <=> D-Ribose 5-phosphate + D-Xylulose 5-phosphate (R01641, EC 2.2.1.1). Catalysed by transketolase: E7744_07915.
D-Ribose 5-phosphate <=> 5-Phospho-alpha-D-ribose 1-diphosphate. ATP + D-Ribose 5-phosphate <=> AMP + 5-Phospho-alpha-D-ribose 1-diphosphate (R01049, EC 2.7.6.1). Catalysed by ribose-phosphate pyrophosphokinase: E7744_10980.
D-Ribose 5-phosphate <=> D-Ribulose 5-phosphate (R01056, EC 5.3.1.6). Catalysed by ribose 5-phosphate isomerase B: E7744_08950.
D-Glyceraldehyde 3-phosphate + Sedoheptulose 7-phosphate <=> D-Erythrose 4-phosphate + D-Fructose 6-phosphate. Sedoheptulose 7-phosphate + D-Glyceraldehyde 3-phosphate <=> D-Erythrose 4-phosphate + D-Fructose 6-phosphate (R08575, EC 2.2.1.2). Catalysed by transaldolase: tal (E7744_07920).
D-Fructose 6-phosphate <=> D-Fructose 1,6-bisphosphate. D-Fructose 1,6-bisphosphate + H2O <=> D-Fructose 6-phosphate + Orthophosphate (R00762, EC 3.1.3.11). Catalysed by fructose-1,6-bisphosphatase II: glpX (E7744_11175).
D-Fructose 6-phosphate <=> D-Fructose 1,6-bisphosphate. Diphosphate + D-Fructose 6-phosphate <=> Orthophosphate + D-Fructose 1,6-bisphosphate (R00764, EC 2.7.1.90). Catalysed by ATP-dependent phosphofructokinase / diphosphate-dependent phosphofructokinase: E7744_03835.
L-2-Aminoadipate <=> 2-Oxoadipate. L-2-Aminoadipate + 2-Oxoglutarate <=> 2-Oxoadipate + L-Glutamate (R01939, EC 2.6.1.39). Catalysed by 2-aminoadipate transaminase: E7744_13155.
2-Oxoadipate <=> Glutaryl-CoA. 2-Oxoadipate + CoA + NAD+ <=> Glutaryl-CoA + CO2 + NADH + H+ (R01933, EC 1.2.1.-). Catalysed by dihydrolipoyl dehydrogenase: lpdA.
Glutaryl-CoA <=> Crotonoyl-CoA. Glutaryl-CoA + Electron-transferring flavoprotein <=> Crotonoyl-CoA + Reduced electron-transferring flavoprotein + CO2 (R02488, EC 1.3.8.6). Catalysed by glutaryl-CoA dehydrogenase: E7744_01350, E7744_01715, E7744_12390.
Indole <=> L-Tryptophan. L-Serine + Indole <=> L-Tryptophan + H2O (R00674, EC 4.2.1.20). Catalysed by tryptophan synthase beta chain: trpB.
Propanoyl-CoA <=> (S)-Methylmalonyl-CoA. ATP + Propanoyl-CoA + HCO3- <=> ADP + Orthophosphate + (S)-Methylmalonyl-CoA (R01859, EC 6.4.1.3). Catalysed by acetyl-CoA/propionyl-CoA/long-chain acyl-CoA carboxylase, biotin carboxylase, biotin carboxyl carrier protein: E7744_10885; propionyl-CoA/long-chain acyl-CoA carboxylase carboxyl transferase subunit: E7744_10865.
Isocitrate <=> Oxalosuccinate. Isocitrate + NADP+ <=> Oxalosuccinate + NADPH + H+ (R01899, EC 1.1.1.42). Catalysed by isocitrate dehydrogenase: E7744_11635.
Oxalosuccinate <=> 2-Oxoglutarate. Oxalosuccinate <=> 2-Oxoglutarate + CO2 (R00268, EC 1.1.1.42). Catalysed by isocitrate dehydrogenase: E7744_11635.
(S)-Malate <=> Fumarate. (S)-Malate <=> Fumarate + H2O (R01082, EC 4.2.1.2). Catalysed by fumarate hydratase, class II: E7744_11210.
alpha-D-Glucose 6-phosphate <=> beta-D-Glucose 6-phosphate (R02739, EC 5.3.1.9). Catalysed by glucose-6-phosphate isomerase: E7744_07925.
beta-D-Glucose 6-phosphate <=> D-Glucono-1,5-lactone 6-phosphate. beta-D-Glucose 6-phosphate + NADP+ <=> D-Glucono-1,5-lactone 6-phosphate + NADPH + H+ (R02736, EC 1.1.1.363, 1.1.1.49). Catalysed by glucose-6-phosphate 1-dehydrogenase: E7744_07930.
6-Phospho-D-gluconate <=> D-Ribulose 5-phosphate. 6-Phospho-D-gluconate + NADP+ <=> D-Ribulose 5-phosphate + CO2 + NADPH + H+ (R01528, EC 1.1.1.44). Catalysed by 6-phosphogluconate dehydrogenase: gndA (E7744_09185).
6-Phospho-D-gluconate <=> D-Ribulose 5-phosphate. 6-Phospho-D-gluconate + NAD+ <=> D-Ribulose 5-phosphate + CO2 + NADH + H+ (R10221, EC 1.1.1.343). Catalysed by 6-phosphogluconate dehydrogenase: gndA.
beta-D-Glucose 6-phosphate <=> D-Glucono-1,5-lactone 6-phosphate. beta-D-Glucose 6-phosphate + NAD+ <=> D-Glucono-1,5-lactone 6-phosphate + NADH + H+ (R10907, EC 1.1.1.363). Catalysed by glucose-6-phosphate 1-dehydrogenase: E7744_07930.
alpha-D-Glucose 6-phosphate <=> beta-D-Fructose 6-phosphate (R02740, EC 5.3.1.9). Catalysed by glucose-6-phosphate isomerase: E7744_07925.
alpha-D-Glucose 6-phosphate <=> D-Fructose 6-phosphate (R13199, EC 5.3.1.9). Catalysed by glucose-6-phosphate isomerase: E7744_07925.
D-Glucose 6-phosphate <=> D-Fructose 6-phosphate (R00771, EC 5.3.1.9). Catalysed by glucose-6-phosphate isomerase: E7744_07925.
D-Glucose 6-phosphate <=> 1D-myo-Inositol 3-phosphate (R07324, EC 5.5.1.4). Catalysed by myo-inositol-1-phosphate synthase: E7744_14505.
Starch <=> D-Glucose 1-phosphate. Starch + Orthophosphate <=> Amylose + D-Glucose 1-phosphate (R02111, EC 2.4.1.1). Catalysed by glycogen phosphorylase: E7744_12165.
Starch <=> Maltose + Dextrin. Starch <=> Dextrin + Maltose (R02112, EC 3.2.1.1). Catalysed by maltose alpha-D-glucosyltransferase / alpha-amylase: treS (E7744_12155).
Maltodextrin <=> Maltose. Maltodextrin + H2O <=> Maltose (R11262, EC 3.2.1.1). Catalysed by maltose alpha-D-glucosyltransferase / alpha-amylase: treS.
O-Succinyl-L-homoserine <=> Succinate + L-Cystathionine. O-Succinyl-L-homoserine + L-Cysteine <=> L-Cystathionine + Succinate (R03260, EC 2.5.1.48). Catalysed by cystathionine gamma-synthase: E7744_02115, E7744_03695.
Succinate <=> Succinyl-CoA. ATP + Succinate + CoA <=> ADP + Orthophosphate + Succinyl-CoA (R00405, EC 6.2.1.5). Catalysed by succinyl-CoA synthetase alpha subunit: sucD (E7744_11845); succinyl-CoA synthetase beta subunit: sucC (E7744_11850).
Succinate <=> Fumarate. Quinone + Succinate <=> Hydroquinone + Fumarate (R02164, EC 1.3.5.1). Catalysed by succinate dehydrogenase flavoprotein subunit: E7744_11475; succinate dehydrogenase iron-sulfur subunit: E7744_11480; succinate dehydrogenase membrane anchor subunit: E7744_11470.
L-Threonine <=> Glycine. L-Threonine <=> Glycine + Acetaldehyde (R00751, EC 4.1.2.48). Catalysed by threonine aldolase: E7744_00585.
L-Threonine <=> 2-Oxobutanoate. L-Threonine <=> 2-Oxobutanoate + Ammonia (R00996, EC 4.3.1.19). Catalysed by threonine dehydratase: E7744_11275.
Fe-coproporphyrin III <=> Coproporphyrin III. Fe-coproporphyrin III + 2 H+ <=> Coproporphyrin III + Fe2+ (R11329, EC 4.99.1.9). Catalysed by protoporphyrin/coproporphyrin ferrochelatase: E7744_05515.
Aminofructose 6-phosphate <=> Iminoerythrose 4-phosphate. Aminofructose 6-phosphate + D-Ribose 5-phosphate <=> Iminoerythrose 4-phosphate + Sedoheptulose 7-phosphate (R06590, EC 2.2.1.1). Catalysed by transketolase: E7744_07915.
AMP <=> ADP. ATP + AMP <=> 2 ADP (R00127, EC 2.7.4.3). Catalysed by adenylate kinase: E7744_04095.
IMP <=> 1-(5'-Phosphoribosyl)-5-formamido-4-imidazolecarboxamide. IMP + H2O <=> 1-(5'-Phosphoribosyl)-5-formamido-4-imidazolecarboxamide (R01127, EC 3.5.4.10). Catalysed by phosphoribosylaminoimidazolecarboxamide formyltransferase / IMP cyclohydrolase: purH (E7744_11645).
IMP <=> Xanthosine 5'-phosphate. IMP + NAD+ + H2O <=> Xanthosine 5'-phosphate + NADH + H+ (R01130, EC 1.1.1.205). Catalysed by IMP dehydrogenase: guaB (E7744_04780), E7744_04785.
Xanthosine 5'-phosphate <=> Xanthine. Xanthosine 5'-phosphate + Diphosphate <=> Xanthine + 5-Phospho-alpha-D-ribose 1-diphosphate (R02142, EC 2.4.2.8). Catalysed by hypoxanthine phosphoribosyltransferase: hpt (E7744_00285).
Xanthosine <=> Xanthine. Xanthosine + Orthophosphate <=> Xanthine + alpha-D-Ribose 1-phosphate (R02297, EC 2.4.2.1). Catalysed by purine-nucleoside phosphorylase: E7744_10945.
Sulfate <=> Adenylyl sulfate. ATP + Sulfate <=> Diphosphate + Adenylyl sulfate (R00529, EC 2.7.7.4). Catalysed by sulfate adenylyltransferase subunit 1: E7744_02080; sulfate adenylyltransferase subunit 2: cysD (E7744_02075).
Ethanol <=> Acetaldehyde. Ethanol + NAD+ <=> Acetaldehyde + NADH + H+ (R00754, EC 1.1.1.1). Catalysed by alcohol dehydrogenase, propanol-preferring: E7744_02335, adhP (E7744_13805), E7744_14385.
5-Phosphoribosylamine <=> 5-Phospho-alpha-D-ribose 1-diphosphate. 5-Phosphoribosylamine + Diphosphate + L-Glutamate <=> L-Glutamine + 5-Phospho-alpha-D-ribose 1-diphosphate + H2O (R01072, EC 2.4.2.14). Catalysed by amidophosphoribosyltransferase: E7744_03165.
L-Leucine <=> 4-Methyl-2-oxopentanoate. L-Leucine + 2-Oxoglutarate <=> 4-Methyl-2-oxopentanoate + L-Glutamate (R01090, EC 2.6.1.42). Catalysed by branched-chain amino acid aminotransferase: E7744_09560.
Apo-[acyl-carrier protein] <=> Acyl-carrier protein. CoA + Apo-[acyl-carrier protein] <=> Adenosine 3',5'-bisphosphate + Acyl-carrier protein (R01625, EC 2.7.8.7). Catalysed by holo-[acyl-carrier protein] synthase: E7744_04490.
N-Acetylornithine <=> N-Acetyl-L-glutamate 5-semialdehyde. N-Acetylornithine + 2-Oxoglutarate <=> N-Acetyl-L-glutamate 5-semialdehyde + L-Glutamate (R02283, EC 2.6.1.11). Catalysed by acetylornithine/N-succinyldiaminopimelate aminotransferase: E7744_05875.
(S)-3-Hydroxybutanoyl-CoA <=> Crotonoyl-CoA. (S)-3-Hydroxybutanoyl-CoA <=> Crotonoyl-CoA + H2O (R03026, EC 4.2.1.150). Catalysed by short-chain-enoyl-CoA hydratase: E7744_12385, E7744_13140.
(S)-2-Methylbutanoyl-CoA <=> 2-Methylbut-2-enoyl-CoA. (S)-2-Methylbutanoyl-CoA + Acceptor <=> 2-Methylbut-2-enoyl-CoA + Reduced acceptor (R03172, EC 1.3.8.5). Catalysed by short-chain 2-methylacyl-CoA dehydrogenase: E7744_10495.
5-Phosphoribosylamine <=> 5'-Phosphoribosylglycinamide. ATP + 5-Phosphoribosylamine + Glycine <=> ADP + Orthophosphate + 5'-Phosphoribosylglycinamide (R04144, EC 6.3.4.13). Catalysed by phosphoribosylamine---glycine ligase: purD (E7744_03190).
5'-Phosphoribosylglycinamide <=> 5'-Phosphoribosyl-N-formylglycinamide. 10-Formyltetrahydrofolate + 5'-Phosphoribosylglycinamide <=> Tetrahydrofolate + 5'-Phosphoribosyl-N-formylglycinamide (R04325, EC 2.1.2.2). Catalysed by phosphoribosylglycinamide formyltransferase 1: E7744_11735.
5'-Phosphoribosyl-N-formylglycinamide <=> 2-(Formamido)-N1-(5'-phosphoribosyl)acetamidine. ATP + 5'-Phosphoribosyl-N-formylglycinamide + L-Glutamine + H2O <=> ADP + Orthophosphate + 2-(Formamido)-N1-(5'-phosphoribosyl)acetamidine + L-Glutamate (R04463, EC 6.3.5.3). Catalysed by phosphoribosylformylglycinamidine synthase subunit PurS: purS (E7744_13505); phosphoribosylformylglycinamidine synthase subunit PurQ / glutaminase: purQ; phosphoribosylformylglycinamidine synthase subunit PurL: purL (E7744_13515).
Aminoimidazole ribotide <=> 5-Carboxyamino-1-(5-phospho-D-ribosyl)imidazole. ATP + Aminoimidazole ribotide + HCO3- <=> ADP + Orthophosphate + 5-Carboxyamino-1-(5-phospho-D-ribosyl)imidazole (R07404, EC 6.3.4.18). Catalysed by 5-(carboxyamino)imidazole ribonucleotide synthase: E7744_11155.
5-Carboxyamino-1-(5-phospho-D-ribosyl)imidazole <=> 1-(5-Phospho-D-ribosyl)-5-amino-4-imidazolecarboxylate (R07405, EC 5.4.99.18). Catalysed by 5-(carboxyamino)imidazole ribonucleotide mutase: purE (E7744_11160).
1-(5'-Phosphoribosyl)-5-amino-4-(N-succinocarboxamide)-imidazole <=> 1-(5'-Phosphoribosyl)-5-amino-4-imidazolecarboxamide. 1-(5'-Phosphoribosyl)-5-amino-4-(N-succinocarboxamide)-imidazole <=> Fumarate + 1-(5'-Phosphoribosyl)-5-amino-4-imidazolecarboxamide (R04559, EC 4.3.2.2). Catalysed by adenylosuccinate lyase: purB (E7744_01465).
1-(5'-Phosphoribosyl)-5-amino-4-imidazolecarboxamide <=> 1-(5'-Phosphoribosyl)-5-formamido-4-imidazolecarboxamide. 10-Formyltetrahydrofolate + 1-(5'-Phosphoribosyl)-5-amino-4-imidazolecarboxamide <=> Tetrahydrofolate + 1-(5'-Phosphoribosyl)-5-formamido-4-imidazolecarboxamide (R04560, EC 2.1.2.3). Catalysed by phosphoribosylaminoimidazolecarboxamide formyltransferase / IMP cyclohydrolase: purH.
Very-long-chain acyl-CoA <=> Very-long-chain alpha-carboxyacyl-CoA. ATP + Very-long-chain acyl-CoA + HCO3- <=> ADP + Orthophosphate + Very-long-chain alpha-carboxyacyl-CoA (R13256, EC 6.4.1.-). Catalysed by acetyl-CoA/propionyl-CoA/long-chain acyl-CoA carboxylase, biotin carboxylase, biotin carboxyl carrier protein: E7744_10885; propionyl-CoA/long-chain acyl-CoA carboxylase carboxyl transferase subunit: E7744_10865.
UDP-glucose <=> D-Glucose 1-phosphate. UTP + D-Glucose 1-phosphate <=> Diphosphate + UDP-glucose (R00289, EC 2.7.7.9). Catalysed by UTP--glucose-1-phosphate uridylyltransferase: galU (E7744_09440).
Links UDP-glucose and UDP-6-sulfoquinovose. UDP-glucose + Sulfite <=> UDP-6-sulfoquinovose + H2O (R05775, EC 3.13.1.1). Catalysed by UDP-sulfoquinovose synthase: E7744_00135.
(S)-3-Methyl-2-oxopentanoic acid + Enzyme N6-(lipoyl)lysine <=> [Dihydrolipoyllysine-residue (2-methylpropanoyl)transferase] S-(2-methylbutanoyl)dihydrolipoyllysine + CO2 (R04225, EC 1.2.4.4). Catalysed by 2-oxoisovalerate dehydrogenase E1 component subunit beta: E7744_01575; 2-oxoisovalerate dehydrogenase E1 component: E7744_14620.
Enzyme N6-(dihydrolipoyl)lysine + NAD+ <=> Enzyme N6-(lipoyl)lysine + NADH + H+ (R07618, EC 1.8.1.4). Catalysed by dihydrolipoyl dehydrogenase: lpdA.

The pathway described above: Biosynthesis of secondary metabolites - Citricoccus sp. SGAir0253
KEGG pathway cig01110

[Modules complete in this genome]
Valine/isoleucine biosynthesis, pyruvate => valine / 2-oxobutanoate => isoleucine (M00019)
Cysteine biosynthesis, serine => cysteine (M00021)
